412418.11 (emmamglass/PATHGENN): Exchange and demand reactions
Organism: Borrelia recurrentis A1
62 reactions.

Boundary reactions, extracellular, both ways: L-Alanine; L-Arginine; L-Asparagine; L-Aspartate; L-Cysteine; L-Glutamine; L-Glutamate; Glycine; L-Histidine; L-Isoleucine; L-Leucine; L-Lysine; L-Methionine; L-Phenylalanine; L-Proline; L-Serine; L-Threonine; L-Tryptophan; L-Tyrosine; L-Valine; D-Glucose; Co2+; Mn2+; Mg; Na+; Ca2+; Fe2+; K+; Cl-.
Boundary reactions, cytosol, both ways: L-Proline; L-Histidine; L-Glutamine; L-Glutamate; L-Tryptophan; L-Leucine; L-Lysine; L-Isoleucine; Manganese(IV) oxide; Ala-Ala; Co2+; Mn2+; Glycerol; L-Valine; Cys-Gly; L-Methionine; Fe2+; L-Threonine; L-Serine; Na+; Pimelate; NH3; Cl-; L-Phenylalanine; L-Arginine; TRHL; Mg; L-Alanine; Ca2+; L-Asparagine; K+; L-Aspartate; L-Tyrosine.